Lreu_draft_3_refined_part01 (Lactobacillus_reuteri_MM41A_GEM): Methionine Metabolism
Organism: Limosilactobacillus reuteri
17 reactions and 21 genes.
The model file names no subsystems; reactions are grouped by the subsystem or pathway that their identifiers have in BiGG, VMH, KEGG or MetaCyc, so a group may be only a fragment of its pathway.

reaction | equation | compartment | EC | gene rule | PMID
Methionine transaminase | 4-Methylthio-2-oxobutanoate + L-Glutamate ⇌ 2-Oxoglutarate + H+ + L-Methionine | cytosol | 2.6.1.57, 2.6.1.5 | MBLCLPDI_00832 | -
Methionine adenosyltransferase | ATP + H2O + L-Methionine → S-Adenosyl-L-methionine + Phosphate + Diphosphate | cytosol | 2.5.1.6 | MBLCLPDI_01433 | -
Homocysteine S-methyltransferase | S-Adenosyl-L-methionine + L-Homocysteine → S-Adenosyl-L-homocysteine + H+ + L-Methionine | cytosol | 2.1.1.10, 2.1.1.- | MBLCLPDI_00667 or MBLCLPDI_01170 | -
S-adenosylhomocysteine nucleosidase | S-Adenosyl-L-homocysteine + H2O → Adenine + S-Ribosyl-L-homocysteine | cytosol | 3.2.2.9 | MBLCLPDI_00684 | -
S-ribosylhomocysteine cleavage enzyme | S-Ribosyl-L-homocysteine → 4,5-dihydroxy-2,3-pentanedione + L-Homocysteine | cytosol | 4.4.1.21 | MBLCLPDI_01744 | -
O-Acetyl-L-homoserine acetate-lyase (adding methanethiol) | O Acetyl L homoserine + Hydrogen sulfide ⇌ Acetate + H+ + L-Homocysteine | cytosol | 2.5.1.49 | MBLCLPDI_02039 | -
Cystathionine beta synthase | L-Homocysteine + L-Serine → L-Cystathionine + H2O | cytosol | 4.2.1.22 | MBLCLPDI_01711 | -
Cystathionine g lyase | L-Cystathionine + H2O → 2-Oxobutanoate + L-Cysteine + Ammonium | cytosol | 4.4.1.1 | lp_3517_missing or MBLCLPDI_00320 | -
O-succinylhomoserine lyase (L-cysteine) | L-Cysteine + O-Succinyl-L-homoserine → L-Cystathionine + H+ + Succinate | cytosol | 2.5.1.48 | MBLCLPDI_00320 | -
Cystathionine b-lyase | L-Cystathionine + H2O → L-Homocysteine + Ammonium + Pyruvate | cytosol | 4.4.1.8 | MBLCLPDI_00320 or b3008_missing or MBLCLPDI_02078 or MBLCLPDI_00320 or lp_3517_missing | -
Homocysteine Methyltransferase | L-Homocysteine + S-Methyl-L-methionine → H+ + 2 L-Methionine | cytosol | 2.1.1.10 | MBLCLPDI_01170 | -
Methionine g lyase | H2O + L-Methionine → 2-Oxobutanoate + Methanethiol + Ammonium | cytosol | 4.4.1.11 | MBLCLPDI_00320 | -
5-methyltetrahydropteroyltriglutamate-homocysteine S-methyltransferase | L-Homocysteine + 5-Methyltetrahydropteroyltri-L-glutamate → Tetrahydropteroyltri-L-glutamate + L-Methionine | cytosol | 2.1.1.14 | MBLCLPDI_02035 or MBLCLPDI_01208 | -
Homoserine O trans acetylase | Acetyl-CoA + L-Homoserine ⇌ O Acetyl L homoserine + CoA | cytosol | 2.3.1.31 | MBLCLPDI_01947 | -
Homoserine O-succinyltransferase | L-Homoserine + Succinyl-CoA → CoA + O-Succinyl-L-homoserine | cytosol | 2.3.1.46 | MBLCLPDI_01947 | -
L-methionine-S-oxide reductase | L-Methionine Sulfoxide + Reduced thioredoxin → H2O + L-Methionine + Oxidized thioredoxin | cytosol | 1.8.4.14, 1.8.4.13, 1.8.4.11 | (b3551_missing and b2582_missing) or (b2582_missing and MBLCLPDI_01332) or (b3781_missing and MBLCLPDI_01332) or (b3551_missing and b3781_missing) | -
L-methionine-R-sulfoxide reductase | L-methionine-R-sulfoxide + Reduced thioredoxin → H2O + L-Methionine + Oxidized thioredoxin | cytosol | 1.8.4.14, 1.8.4.13, 1.8.4.11 | (b1832_missing and b3781_missing) or (b2582_missing and MBLCLPDI_00204) or (b3781_missing and MBLCLPDI_00204) or (b1832_missing and b2582_missing) | -